Pyrimidine metabolism in an organism or community that the file does not name
Subsystem of engineered_iNovo (GLBRC/iNovo), a genome-scale metabolic model of an organism or community that the file does not name. It holds 32 reactions and 24 genes.
The model file names no subsystems; reactions are grouped by the subsystem or pathway that their identifiers have in BiGG, VMH, KEGG or MetaCyc, so a group may be only a fragment of its pathway.

reaction | equation | compartment | EC | gene rule | PMID
R00156: ATP:UDP phosphotransferase | ATP + UDP <=> ADP + UTP | cytosol | - | Saro_0894 | -
R00571: UTP:ammonia ligase (ADP-forming) | ATP + UTP + Ammonia <=> ADP + Orthophosphate + CTP | cytosol | - | Saro_2017 or Saro_0146 | -
R00570: ATP:CDP phosphotransferase | ATP + CDP <=> ADP + CTP | cytosol | - | Saro_0894 | -
R00287: UDP-glucose glucophosphohydrolase | UDP-glucose + water => UMP + alpha-D-Glucose 1-phosphate | cytosol | - | Saro_1933 | -
R00158: ATP:UMP phosphotransferase | ATP + UMP <=> ADP + UDP | cytosol | - | Saro_1371 or Saro_1324 | -
R00963: uridine 5'-monophosphate phosphohydrolase | UMP + water <=> Uridine + Orthophosphate | cytosol | - | Saro_0559 | -
R00511: cytidine-5'-monophosphate phosphohydrolase | CMP + water <=> Cytidine + Orthophosphate | cytosol | - | Saro_0559 | -
R01878: Cytidine aminohydrolase | Cytidine + water => Uridine + Ammonia | cytosol | - | Saro_0145 | -
R00512: ATP:CMP phosphotransferase | ATP + CMP <=> ADP + CDP | cytosol | - | Saro_1324 | -
R02024: 2'-Deoxycytidine diphosphate:oxidized-thioredoxin 2'-oxidoreductase | Thioredoxin + CDP => dCDP + Thioredoxin disulfide + water | cytosol | - | Saro_0271 or Saro_0274 | -
R02016: NADPH:oxidized-thioredoxin oxidoreductase | Thioredoxin disulfide + NADPH + H+ => Thioredoxin + NADP+ | cytosol | - | Saro_1613 or Saro_2343 | -
R02018: 2'-Deoxyuridine 5'-diphosphate:oxidized-thioredoxin 2'-oxidoreductase | dUDP + Thioredoxin disulfide + water => Thioredoxin + UDP | cytosol | - | Saro_0271 or Saro_0274 | -
R01665: ATP:dCMP phosphotransferase | ATP + dCMP <=> ADP + dCDP | cytosol | - | Saro_1324 | -
R02326: ATP:dCDP phosphotransferase | ATP + dCDP <=> ADP + dCTP | cytosol | - | Saro_0894 | -
R02325: dCTP aminohydrolase | dCTP + water => dUTP + Ammonia | cytosol | - | Saro_0146 | -
R02331: ATP:dUDP phosphotransferase | ATP + dUDP <=> ADP + dUTP | cytosol | - | Saro_0894 | -
R00575: L-glutamine amido-ligase | 2 ATP + L-glutamine + Bicarbonate + water + H+ => 2 ADP + Orthophosphate + L-glutamate + Carbamoyl phosphate | cytosol | - | Saro_2230 or Saro_2231 | -
R01397: carbamoyl-phosphate:L-aspartate carbamoyltransferase | Carbamoyl phosphate + L-Aspartate => Orthophosphate + N-Carbamoyl-L-aspartate | cytosol | - | Saro_3061 | -
R01993: (S)-dihydroorotate amidohydrolase | (S)-Dihydroorotate + water <=> N-Carbamoyl-L-aspartate | cytosol | - | Saro_0935 or Saro_3062 | -
R00965: orotidine-5'-phosphate carboxy-lyase | Orotidine 5'-phosphate => UMP + Carbon dioxide | cytosol | - | Saro_1307 | -
R01664: 2'-deoxycytidine 5'-monophosphate phosphohydrolase | dCMP + water => Deoxycytidine + Orthophosphate | cytosol | - | Saro_0559 | -
R02485: deoxycytidine aminohydrolase | Deoxycytidine + water <=> Deoxyuridine + Ammonia | cytosol | - | Saro_0145 | -
R02099: ATP:deoxyuridine 5'-phosphotransferase | ATP + Deoxyuridine <=> ADP + dUMP | cytosol | - | Saro_2487 | -
R02098: ATP:dUMP phosphotransferase | ATP + dUMP <=> ADP + dUDP | cytosol | - | Saro_1941 | -
R02101: 5,10-Methylenetetrahydrofolate:dUMP C-methyltransferase | dUMP + 5,10-Methylenetetrahydrofolate => Dihydrofolate + dTMP | cytosol | - | Saro_1977 | -
R01569: thymidylate 5'-phosphohydrolase | dTMP + water <=> Thymidine + Orthophosphate | cytosol | - | Saro_2487 or Saro_0559 | -
R01570: thymidine:phosphate deoxy-alpha-D-ribosyltransferase | Thymidine + Orthophosphate => Thymine + 2-deoxy-d-ribose 1-phosphate | cytosol | - | Saro_3581 | -
R02094: ATP:dTMP phosphotransferase | ATP + dTMP <=> ADP + dTDP | cytosol | - | Saro_1941 | -
R02093: ATP:dTDP phosphotransferase | ATP + dTDP <=> ADP + dTTP | cytosol | - | Saro_0894 | -
R02484: deoxyuridine:orthophosphate 2-deoxy-D-ribosyltransferase | Deoxyuridine + Orthophosphate => Uracil + 2-deoxy-d-ribose 1-phosphate | cytosol | - | Saro_3581 | -
R01868: (S)-dihydroorotate:quinone oxidoreductase | (S)-Dihydroorotate + Ubiquinone-10 <=> Orotate + Ubiquinone-10, reduced | cytosol | - | Saro_0193 | -
R01870: diphosphate phospho-alpha-D-ribosyl-transferase | Orotidine 5'-phosphate + Diphosphate <=> Orotate + -Phospho-alpha-D-ribose 1-diphosphate | cytosol | - | Saro_0912 | -

Genes: Saro_0894, Saro_1371, Saro_1324, Saro_1933, Saro_0559, Saro_2017, Saro_0146, Saro_2230, Saro_2231, Saro_1307, Saro_3061, Saro_2487, Saro_3581, Saro_0193, Saro_0912, Saro_0145, Saro_0935, Saro_3062, Saro_1613, Saro_2343, Saro_0271, Saro_0274, Saro_1941, Saro_1977